Exchange and demand reactions in Bacillus subtilis subsp. subtilis str. 168
Subsystem of ril1_transposed_filled_constrained (YahyaFarooqi/AntiGEM), a genome-scale metabolic model of Bacillus subtilis subsp. subtilis str. 168. It holds 16 reactions.

Boundary reactions, extracellular space, leaves the system: Acetate; Glycolate.
Boundary reactions, extracellular space, both ways: Iron (Fe3+); D-Glucose; L-Glutamate; Calcium; Citrate; Sulfate; CO2; L-Tryptophan; H2O; Potassium; Magnesium; Ammonium; Phosphate.
Boundary reactions, extracellular space, enters the system: O2.